One subsystem of P_melaninogenica (behzadk/ParaGEM), a genome-scale metabolic model of an organism or community that the file does not name: 3 reactions and 3 genes.
The model file names no subsystems; reactions are grouped by the subsystem or pathway that their identifiers have in BiGG, VMH, KEGG or MetaCyc, so a group may be only a fragment of its pathway.

1. Butyrate kinase, EC 2.7.2.7
   ATP + Butyrate (n-C4:0) → ADP + Butanoyl phosphate  (cytosol)
   Genes: ADK95856_1

2. Phosphate butyryltransferase, EC 2.3.1.19
   Butanoyl-CoA + Phosphate ⇌ Coenzyme A + Butanoyl phosphate  (cytosol)
   Genes: ADK95669_1

3. HCO3 equilibration reaction, EC 4.2.1.1
   CO2 + H2O ⇌ H+ + Bicarbonate  (cytosol)
   Genes: ADK97250_1 (can also be spontaneous)

Subsystem: Butanoate metabolism